One subsystem of Gut microbiome atlas model msp_0946, a genome-scale metabolic model of Collinsella intestinalis (metagenomic species pangenome msp_0946): 11 reactions.
The model file names no subsystems; reactions are grouped by the subsystem or pathway that their identifiers have in BiGG, VMH, KEGG or MetaCyc, so a group may be only a fragment of its pathway.

1. D-Glucitol:NAD+ 2-oxidoreductase, EC 1.1.1.14, 1.1.1.15
   NAD + Sorbitol ⇌ NADH + H+ + D-Fructose  (cytosol)

2. Protein-N(pai)-phosphohistidine:sugar N(pai)-phosphotransferase, EC 2.7.1.69
   H+ + D-Fructose + Protein N-pros-phosphohistidine → D-fructose-1-phosphate + Protein histidine  (cytosol)

3. ATP:D-fructose-1-phosphate 6-phosphotransferase, EC 2.7.1.56
   ATP + D-fructose-1-phosphate → ADP + D-fructose-1,6-bisphosphate  (cytosol)

4. D-Fructose 1-phosphate D-glyceraldehyde-3-phosphate-lyase, EC 4.1.2.13
   D-fructose-1-phosphate → Glycerone-phosphate + D-Glyceraldehyde  (cytosol)

5. ATP:6-deoxy-L-galactose 1-phosphotransferase, EC 2.7.1.52
   ATP + L-Fucose ⇌ ADP + L-Fucose 1-phosphate  (cytosol)

6. GTP:L-fucose-1-phosphate guanylyltransferase, EC 2.7.7.30
   GTP + L-Fucose 1-phosphate ⇌ PPi + GDP-L-fucose  (cytosol)

7. Protein-N(pai)-phosphohistidine:sugar N(pai)-phosphotransferase, EC 2.7.1.69
   H+ + D-Mannose + Protein N-pros-phosphohistidine → D-mannose-6-phosphate + Protein histidine  (cytosol)

8. D-Mannose 6-phosphate 1,6-phosphomutase, EC 5.4.2.8
   D-mannose-6-phosphate ⇌ D-Mannose1-phosphate  (cytosol)

9. GTP:alpha-D-mannose-1-phosphate guanylyltransferase, EC 2.7.7.13
   GTP + D-Mannose1-phosphate ⇌ PPi + GDP-mannose  (cytosol)

10. GDP-6-deoxy-D-mannose:NAD+ 4-oxidoreductase, EC 1.1.1.187, 1.1.1.281
   NADH + H+ + GDP-4-dehydro-D-rhamnose → NAD + GDP-D-rhamnose  (cytosol)

11. GDP-6-deoxy-D-mannose:NADP+ 4-oxidoreductase, EC 1.1.1.187, 1.1.1.281
   NADP + GDP-D-rhamnose ⇌ NADPH + H+ + GDP-4-dehydro-D-rhamnose  (cytosol)

Subsystem: Fructose and mannose metabolism